SRR9206170.asm1 (Gibbons-Lab/2021_microbiome_course_data): Phenylalanine, tyrosine and tryptophan biosynthesis
Organism: an organism or community that the file does not name
3 reactions and 2 genes.
The model file names no subsystems; reactions are grouped by the subsystem or pathway that their identifiers have in BiGG, VMH, KEGG or MetaCyc, so a group may be only a fragment of its pathway.

1. Anthranilate synthase 2, EC 4.1.3.27
   Chorismate + Ammonium => Anthranilate + H2O + H+ + Pyruvate  (cytosol)

2. ARNO
   L-Arogenate + NAD+ => CO2 + H+ + NADH + L-Tyrosine  (cytosol)
   Genes: k141_442_12

3. Quinate dehydrogenase  NADP
   NADP+ + Quinate <=> 3-Dehydroquinate + H+ + NADPH  (cytosol)
   Genes: k141_132_40

Genes: k141_442_12, k141_132_40